heme b biosynthesis V (aerobic) in an organism or community that the file does not name
Subsystem of myb71 (jotech/gapseq), a genome-scale metabolic model of an organism or community that the file does not name. It holds 5 reactions and 4 genes.

1. protoheme ferro-lyase (protoporphyrin-forming) (rxn00224_c0), EC 4.98.1.1
   Fe2+ + Protoporphyrin <-> 2 H+ + Heme  (cytosol)
   Genes: MYb71_2_543 or MYb71_2_940

2. Uroporphyrinogen-III carboxy-lyase (rxn02288_c0), EC 4.1.1.37
   4 H+ + UroporphyrinogenIII -> 4 CO2 + CoproporphyrinogenIII  (cytosol)
   Genes: MYb71_1_2610

3. Coproporphyrinogen:oxygen oxidoreductase(decarboxylating) (rxn02303_c0), EC 1.3.3.3
   2 H+ + O2 + CoproporphyrinogenIII -> 2 H2O + 2 CO2 + ProtoporphyrinogenIX  (cytosol)
   Genes: MYb71_1_1873

4. coproporphyrinogen oxidase (rxn12220_c0), EC 1.3.3.3
   2 H+ + 2 O2 + CoproporphyrinogenIII -> 2 CO2 + 2 H2O2 + ProtoporphyrinogenIX  (cytosol)
   Genes: MYb71_1_1873

5. Uroporphyrinogen I carboxy-lyase (rxn03384_c0), EC 4.1.1.37
   4 H+ + UroporphyrinogenI -> 4 CO2 + CoproporphyrinogenI  (cytosol)
   Genes: MYb71_1_2610